One subsystem of AGORA 1.03 Varibaculum cambriense DSM 15806, a genome-scale metabolic model of Varibaculum cambriense DSM 15806: 4 reactions and 4 genes.

- Adenine + 5-Phospho-alpha-D-ribose 1-diphosphate → AMP + Diphosphate in the cytosol. Adenine Phosphoribosyltransferase (EC 2.4.2.7, 2.4.2.8), encoded by g.207318.CDS.1721.
- Guanine + 5-Phospho-alpha-D-ribose 1-diphosphate → GMP + Diphosphate in the cytosol. Guanine Phosphoribosyltransferase (EC 2.4.2.22, 2.4.2.7, 2.4.2.8), encoded by g.207318.CDS.746 or g.207318.CDS.853.
- Hypoxanthine + 5-Phospho-alpha-D-ribose 1-diphosphate → IMP + Diphosphate in the cytosol. Hypoxanthine Phosphoribosyltransferase (Hypoxanthine) (EC 2.4.2.8), encoded by g.207318.CDS.746.
- 5-Phospho-alpha-D-ribose 1-diphosphate + uracil → Diphosphate + UMP in the cytosol. uracil phosphoribosyltransferase (EC 2.4.2.9), encoded by unknown gene and g.207318.CDS.1540.

Subsystem: Nucleotide salvage pathway